Cofactor and Prosthetic Group Biosynthesis in Klebsiella pneumoniae strain KP9723
Subsystem of iYL1228 strain model KP9723, a genome-scale metabolic model of Klebsiella pneumoniae strain KP9723. It holds 149 reactions and 135 genes.

reaction | equation | compartment | EC | gene rule | PMID
ACPS1: Acyl-carrier protein synthase | Apoprotein + CoA -> Acyl carrier protein + H+ + Adenosine 3',5'-bisphosphate | cytosol | 2.7.8.7 | acpS [KPN_02888] | -
ADCS: 4-amino-4-deoxychorismate synthase | Chorismate + L-Glutamine -> 4-amino-4-deoxychorismate + L-Glutamate | cytosol | 2.6.1.85 | pabB [KPN_02328] and pabA [KPN_03746] | -
ADCL: 4-aminobenzoate synthase | 4-amino-4-deoxychorismate -> 4-Aminobenzoate + H+ + Pyruvate | cytosol | 4.1.3.38 | pabC [KPN_01094] | -
DXPS: 1-deoxy-D-xylulose 5-phosphate synthase | Glyceraldehyde 3-phosphate + H+ + Pyruvate -> CO2 + 1-deoxy-D-xylulose 5-phosphate | cytosol | 2.2.1.7 | dxs [KPN_00372] | -
DXPRIi: 1-deoxy-D-xylulose reductoisomerase | 1-deoxy-D-xylulose 5-phosphate + H+ + NADPH -> 2-C-methyl-D-erythritol 4-phosphate + NADP+ | cytosol | 1.1.1.267 | ispC [KPN_00186] | -
MEPCT: 2-C-methyl-D-erythritol 4-phosphate cytidylyltransferase | 2-C-methyl-D-erythritol 4-phosphate + CTP C9H12N3O14P3 + H+ -> 4-(cytidine 5'-diphospho)-2-C-methyl-D-erythritol + Diphosphate | cytosol | 2.7.7.60 | ispD [KPN_03109] | -
CDPMEK: 4-(cytidine 5'-diphospho)-2-C-methyl-D-erythritol kinase | 4-(cytidine 5'-diphospho)-2-C-methyl-D-erythritol + ATP C10H12N5O13P3 -> 2-phospho-4-(cytidine 5'-diphospho)-2-C-methyl-D-erythritol + ADP C10H12N5O10P2 + H+ | cytosol | 2.7.1.148 | ispE [KPN_02237] | -
MECDPS: 2-C-methyl-D-erythritol 2,4-cyclodiphosphate synthase | 2-phospho-4-(cytidine 5'-diphospho)-2-C-methyl-D-erythritol -> 2-C-methyl-D-erythritol 2,4-cyclodiphosphate + CMP C9H12N3O8P | cytosol | 4.6.1.12 | ispF [KPN_03108] | -
MECDPDH2: 2C-methyl-D-erythritol 2,4 cyclodiphosphate dehydratase | 2-C-methyl-D-erythritol 2,4-cyclodiphosphate + NADH -> 1-hydroxy-2-methyl-2-(E)-butenyl 4-diphosphate + H2O + NAD+ | cytosol | - | ispG [KPN_02845] | -
DMPPS: 1-hydroxy-2-methyl-2-(E)-butenyl 4-diphosphate reductase (dmpp) | 1-hydroxy-2-methyl-2-(E)-butenyl 4-diphosphate + H+ + NADH -> Dimethylallyl diphosphate + H2O + NAD+ | cytosol | 1.17.1.2 | ispH [KPN_00024] | -
DMATT: Dimethylallyltranstransferase | Dimethylallyl diphosphate + Isopentenyl diphosphate -> Geranyl diphosphate + Diphosphate | cytosol | 2.5.1.1 | ispA [KPN_00373] | -
GRTT: Geranyltranstransferase | Geranyl diphosphate + Isopentenyl diphosphate -> Farnesyl diphosphate + Diphosphate | cytosol | 2.5.1.10 | ispA [KPN_00373] | -
HEMEOS: Heme O synthase | Farnesyl diphosphate + H2O + Protoheme C34H30FeN4O4 -> Heme O C49H56FeN4O5 + Diphosphate | cytosol | 2.5.1.- | cyoE [KPN_00390] | -
OCTDPS: Octaprenyl pyrophosphate synthase | Farnesyl diphosphate + 5 Isopentenyl diphosphate -> All-trans-Octaprenyl diphosphate + 5 Diphosphate | cytosol | 2.5.1.90 | ispB [KPN_03597] | -
DHNAOT4: 1,4-dihydroxy-2-naphthoate octaprenyltransferase | 1,4-Dihydroxy-2-naphthoate + H+ + All-trans-Octaprenyl diphosphate -> 2-Demethylmenaquinol 8 + CO2 + Diphosphate | cytosol | 2.5.1.74 | menA [KPN_04225] | -
AMMQLT8: S-adenosylmethione:2-demthylmenaquinole methyltransferase (menaquinone 8) | 2-Demethylmenaquinol 8 + S-Adenosyl-L-methionine -> S-Adenosyl-L-homocysteine + H+ + Menaquinol 8 | cytosol | 2.1.1.163 | ubiE [KPN_04329] | -
HBZOPT: Hydroxybenzoate octaprenyltransferase | 4-Hydroxybenzoate + All-trans-Octaprenyl diphosphate -> 3-Octaprenyl-4-hydroxybenzoate + Diphosphate | cytosol | 2.5.1.39 | ubiA [KPN_04428] | -
OPHBDC: Octaprenyl-hydroxybenzoate decarboxylase | 3-Octaprenyl-4-hydroxybenzoate + H+ -> 2-Octaprenylphenol + CO2 | cytosol | 4.1.1.98 | ubiX [KPN_02701] or ubiD [KPN_04337] | -
OPHHX: 2-Octaprenylphenol hydroxylase | 2-Octaprenylphenol + 0.5 O2 -> 2-Octaprenyl-6-hydroxyphenol | cytosol | - | ubiB [KPN_04331] | -
OHPHM: 2-octaprenyl-6-hydroxyphenol methylase | 2-Octaprenyl-6-hydroxyphenol + S-Adenosyl-L-methionine -> 2-Octaprenyl-6-methoxyphenol + S-Adenosyl-L-homocysteine + H+ | cytosol | 2.1.1.222 | ubiG [KPN_02641] | -
OMPHHX: 2-octaprenyl-6-methoxyphenol hydroxylase | 2-Octaprenyl-6-methoxyphenol + 0.5 O2 -> 2-Octaprenyl-6-methoxy-1,4-benzoquinol | cytosol | - | ubiH [KPN_03343] | -
OMBZLM: 2-Octaprenyl-6-methoxy-benzoquinol methylase | 2-Octaprenyl-6-methoxy-1,4-benzoquinol + S-Adenosyl-L-methionine -> 2-Octaprenyl-3-methyl-6-methoxy- 1,4-benzoquinol + S-Adenosyl-L-homocysteine + H+ | cytosol | 2.1.1.201 | ubiE [KPN_04329] | -
OMMBLHX: 2-Octaprenyl-3-methyl-6-methoxy-1,4-benzoquinol hydroxylase | 2-Octaprenyl-3-methyl-6-methoxy- 1,4-benzoquinol + 0.5 O2 -> 2-Octaprenyl-3-methyl-5-hydroxy-6-methoxy-1,4-benzoquinol | cytosol | - | ubiF [KPN_00687] | -
DMQMT: 3-Dimethylubiquinonol 3-methyltransferase | 2-Octaprenyl-3-methyl-5-hydroxy-6-methoxy-1,4-benzoquinol + S-Adenosyl-L-methionine -> S-Adenosyl-L-homocysteine + H+ + Ubiquinol-8 | cytosol | 2.1.1.64 | ubiG [KPN_02641] | -
UDCPDPS: Undecaprenyl diphosphate synthase | Farnesyl diphosphate + 8 Isopentenyl diphosphate -> 8 Diphosphate + Undecaprenyl diphosphate | cytosol | 2.5.1, 2.5.1.31, 2.5.1. | uppS [KPN_00187] | -
IPDDI: Isopentenyl-diphosphate D-isomerase | Isopentenyl diphosphate <-> Dimethylallyl diphosphate | cytosol | 5.3.3.2 | idi [KPN_03317] | -
IPDPS: 1-hydroxy-2-methyl-2-(E)-butenyl 4-diphosphate reductase (ipdp) | 1-hydroxy-2-methyl-2-(E)-butenyl 4-diphosphate + H+ + NADH -> H2O + Isopentenyl diphosphate + NAD+ | cytosol | 1.17.1.2 | ispH [KPN_00024] | -
PDX5PS: Pyridoxine 5'-phosphate synthase | 1-deoxy-D-xylulose 5-phosphate + NAD+ + O-Phospho-4-hydroxy-L-threonine -> CO2 + 2 H2O + H+ + NADH + Pyridoxine 5'-phosphate + Phosphate | cytosol | - | pdxJ [KPN_02889] and pdxA [KPN_00049] | -
PDX5POi: Pyridoxine 5'-phosphate oxidase | O2 + Pyridoxine 5'-phosphate -> Hydrogen peroxide + Pyridoxal 5'-phosphate | cytosol | 1.4.3.5 | pdxH [KPN_01976] | -
ALATA_D2: D-alanine transaminase | D-Alanine + Pyridoxal 5'-phosphate -> Pyridoxamine 5'-phosphate + Pyruvate | cytosol | - | ltaE [KPN_00903] and glyA [KPN_02876] | -
HYPOE: Hypothetical enyme | H2O + Pyridoxamine 5'-phosphate -> Phosphate + Pyridoxamine | cytosol | 3.1.3.74 | - | -
PYDAMK: Pyridoxamine kinase | ATP C10H12N5O13P3 + Pyridoxamine -> ADP C10H12N5O10P2 + H+ + Pyridoxamine 5'-phosphate | cytosol | 2.7.1.35 | pdxK [KPN_02766] | -
PYAM5PO: Pyridoxamine 5'-phosphate oxidase | H2O + O2 + Pyridoxamine 5'-phosphate -> Hydrogen peroxide + Ammonium + Pyridoxal 5'-phosphate | cytosol | 1.4.3.5 | pdxH [KPN_01976] | -
ALATA_L2: Alanine transaminase | L-Alanine + Pyridoxal 5'-phosphate -> Pyridoxamine 5'-phosphate + Pyruvate | cytosol | - | ltaE [KPN_00903] and glyA [KPN_02876] | -
PYDXPP: Pyridoxal 5-phosphate phosphatase | H2O + Pyridoxal 5'-phosphate -> Phosphate + Pyridoxal | cytosol | 3.1.3.74 | - | -
PYDXK: Pyridoxal kinase | ATP C10H12N5O13P3 + Pyridoxal -> ADP C10H12N5O10P2 + H+ + Pyridoxal 5'-phosphate | cytosol | 2.7.1.35 | pdxK [KPN_02766] or pdxY [KPN_01974] | -
PDXPP: Pyridoxine 5-phosphate phosphatase | H2O + Pyridoxine 5'-phosphate -> Phosphate + Pyridoxine | cytosol | 3.1.3.74 | - | -
PYDXNK: Pyridoxine kinase | ATP C10H12N5O13P3 + Pyridoxine -> ADP C10H12N5O10P2 + H+ + Pyridoxine 5'-phosphate | cytosol | 2.7.1.35 | pdxK [KPN_02766] | -
THZPSN: Thiazole phosphate synthesis | ATP C10H12N5O13P3 + L-Cysteine + 1-deoxy-D-xylulose 5-phosphate + L-Tyrosine -> 4-Hydroxy-benzyl alcohol + 4-Methyl-5-(2-phosphoethyl)-thiazole + L-Alanine + AMP C10H12N5O7P + CO2 + H2O + H+ + Diphosphate | cytosol | - | thiL [KPN_00369] or (thiI [KPN_00375] and iscS [KPN_02862] and thiS [KPN_04373] and thiH [KPN_04371] and thiF [KPN_04374] and thiG [KPN_04372]) | -
TMPPP: Thiamine-phosphate diphosphorylase | 2-Methyl-4-amino-5-hydroxymethylpyrimidine diphosphate + 4-Methyl-5-(2-phosphoethyl)-thiazole + H+ -> Diphosphate + Thiamin monophosphate | cytosol | 2.5.1.3 | thiE [KPN_04375] | -
TMPK: Thiamine-phosphate kinase | ATP C10H12N5O13P3 + Thiamin monophosphate -> ADP C10H12N5O10P2 + Thiamine diphosphate | cytosol | 2.7.4.16 | thiL [KPN_00369] or thiI [KPN_00375] | -
OXGDC2: 2-oxoglutarate decarboxylase | 2-Oxoglutarate + H+ + Thiamine diphosphate -> CO2 + Succinate semialdehyde-thiamin diphosphate anion | cytosol | 4.1.1.71 | menD [KPN_02662] | -
SHCHCS2: 2-succinyl-6-hydroxy-2,4-cyclohexadiene 1-carboxylate synthase | Isochorismate + Succinate semialdehyde-thiamin diphosphate anion -> 2-Succinyl-6-hydroxy-2,4-cyclohexadiene-1-carboxylate + Pyruvate + Thiamine diphosphate | cytosol | - | menD [KPN_02662] | -
SUCBZS: O-succinylbenzoate-CoA synthase | 2-Succinyl-6-hydroxy-2,4-cyclohexadiene-1-carboxylate -> H2O + O-Succinylbenzoate | cytosol | 4.2.1.113 | menC [KPN_02659] | -
SUCBZL: O-succinylbenzoate-CoA ligase | ATP C10H12N5O13P3 + CoA + O-Succinylbenzoate -> AMP C10H12N5O7P + Diphosphate + O-Succinylbenzoyl-CoA | cytosol | 6.2.1.26 | menE [KPN_02658] | -
NPHS: Naphthoate synthase | O-Succinylbenzoyl-CoA -> CoA + 1,4-Dihydroxy-2-naphthoate | cytosol | 4.1.3.36 | menB [KPN_02660] | -
TDP: Thiamin pyrophosphatase | H2O + Thiamine diphosphate -> H+ + Phosphate + Thiamin monophosphate | cytosol | 3.6.1, 3.6.1.-, 3.6.1.15 | ymfB [KPN_01142] | -
AOXSr: 8-amino-7-oxononanoate synthase | L-Alanine + H+ + Pimeloyl-CoA <-> 8-Amino-7-oxononanoate + CO2 + CoA | cytosol | 2.3.1.47 | bioF [KPN_00801] | -
AMAOTr: Adenosylmethionine-8-amino-7-oxononanoate transaminase | 8-Amino-7-oxononanoate + S-Adenosyl-L-methionine <-> S-Adenosyl-4-methylthio-2-oxobutanoate + 7,8-Diaminononanoate | cytosol | 2.6.1.62 | bioA [KPN_00799] | -
DBTS: Dethiobiotin synthase | ATP C10H12N5O13P3 + CO2 + 7,8-Diaminononanoate -> ADP C10H12N5O10P2 + Dethiobiotin + 3 H+ + Phosphate | cytosol | 6.3.3.3 | bioD [KPN_00803] | -
BTS4: Biotin synthase | S-Adenosyl-L-methionine + Dethiobiotin + Sulfur -> Biotin + 5'-Deoxyadenosine + H+ + L-Methionine | cytosol | 2.8.1.6 | bioB [KPN_00800] | -
5DOAN: 5'-deoxyadenosine nuclosidase | 5'-Deoxyadenosine + H2O -> 5'-deoxyribose + Adenine | cytosol | - | pfs [KPN_00174] | -
DHFS: Dihydrofolate synthase | ATP C10H12N5O13P3 + Dihydropteroate + L-Glutamate -> ADP C10H12N5O10P2 + 7,8-Dihydrofolate + H+ + Phosphate | cytosol | 6.3.2.12, 6.3.2.17 | folC [KPN_02705] | -
DHFR: Dihydrofolate reductase | 7,8-Dihydrofolate + H+ + NADPH <-> NADP+ + 5,6,7,8-Tetrahydrofolate | cytosol | 1.5.1.3 | ydgB [KPN_01523] | -
GLUCYS: Gamma-glutamylcysteine synthetase | ATP C10H12N5O13P3 + L-Cysteine + L-Glutamate -> ADP C10H12N5O10P2 + Gamma-L-Glutamyl-L-cysteine + H+ + Phosphate | cytosol | 6.3.2.2 | gshA [KPN_03019] | -
GTHS: Glutathione synthetase | ATP C10H12N5O13P3 + Gamma-L-Glutamyl-L-cysteine + Glycine -> ADP C10H12N5O10P2 + Reduced glutathione + H+ + Phosphate | cytosol | 6.3.2.3 | gshB [KPN_03380] | -
GTHOr: Glutathione oxidoreductase | Oxidized glutathione + H+ + NADPH <-> 2 Reduced glutathione + NADP+ | cytosol | 1.8.1.7 | gor [KPN_03866] | -
GLUTRS: Glutamyl-tRNA synthetase | ATP C10H12N5O13P3 + L-Glutamate + TRNA (Glu) -> AMP C10H12N5O7P + L-Glutamyl-tRNA(Glu) + Diphosphate | cytosol | 6.1.1, 6.1.1.17, 6.1.1.24 | gltX [KPN_02750] | -
GLUTRR: Glutamyl-tRNA reductase | L-Glutamyl-tRNA(Glu) + H+ + NADPH -> L-Glutamate 1-semialdehyde + NADP+ + TRNA (Glu) | cytosol | 1.2.1.70 | hemA [KPN_02235] | -
G1SAT: Glutamate-1-semialdehyde aminotransferase | L-Glutamate 1-semialdehyde <-> 5-Amino-4-oxopentanoate | cytosol | 5.4.3.8 | hemL [KPN_00169] | -
PPBNGS: Porphobilinogen synthase | 2 5-Amino-4-oxopentanoate -> 2 H2O + H+ + Porphobilinogen | cytosol | 4.2.1.24 | hemB [KPN_00316] | -
HMBS: Hydroxymethylbilane synthase | H2O + 4 Porphobilinogen -> Hydroxymethylbilane + 4 Ammonium | cytosol | 2.5.1.61, 4.3.1.8 | hemC [KPN_04304] | -
UPP3S: Uroporphyrinogen-III synthase | Hydroxymethylbilane -> H2O + Uroporphyrinogen III | cytosol | 4.2.1.75 | hemD [KPN_04303] | -
UPP3MT: Uroporphyrinogen methyltransferase | 2 S-Adenosyl-L-methionine + Uroporphyrinogen III -> 2 S-Adenosyl-L-homocysteine + Dihydrosirohydrochlorin + H+ | cytosol | 2.1.1.107 | hemX [KPN_04302] or cysG [KPN_03754] | -
SHCHD2: Sirohydrochlorin dehydrogenase (NAD) | Dihydrosirohydrochlorin + NAD+ -> H+ + NADH + Sirohydrochlorin | cytosol | 1.3.1.76 | cysG [KPN_03754] | -
SHCHF: Sirohydrochlorin ferrochelatase | Fe2+ + Sirohydrochlorin -> 3 H+ + Siroheme C42H36FeN4O16 | cytosol | 4.99.1.4 | cysG [KPN_03754] | -
UPPDC1: Uroporphyrinogen decarboxylase (uroporphyrinogen III) | 4 H+ + Uroporphyrinogen III -> 4 CO2 + Coproporphyrinogen III | cytosol | 4.1.1.37 | hemE [KPN_04379] | -
CPPPGO: Coproporphyrinogen oxidase (O2 required) | Coproporphyrinogen III + 2 H+ + O2 -> 2 CO2 + 2 H2O + Protoporphyrinogen IX | cytosol | 1.3.3.3 | hemF [KPN_02779] | -
PPPGO: Protoporphyrinogen oxidase (aerobic) | 1.5 O2 + Protoporphyrinogen IX -> 3 H2O + Protoporphyrin | cytosol | 1.3.3.4 | hemG [KPN_04344] | -
PPPGO3: Protoporphyrinogen oxidase (anaerobic) | 3 Fumarate + Protoporphyrinogen IX -> Protoporphyrin + 3 Succinate | cytosol | 1.3.3.4 | hemG [KPN_04344] | -
CPPPGO2: Oxygen Independent coproporphyrinogen-III oxidase | 2 S-Adenosyl-L-methionine + Coproporphyrinogen III -> 2 CO2 + 2 5'-Deoxyadenosine + 2 L-Methionine + Protoporphyrinogen IX | cytosol | 1.3.98.3, 1.3.99.22 | hemN [KPN_04175] or yggW [KPN_03389] | -
OHPBAT: O-Phospho-4-hydroxy-L-threonine:2-oxoglutarate aminotransferase | L-Glutamate + 2-Oxo-3-hydroxy-4-phosphobutanoate <-> 2-Oxoglutarate + O-Phospho-4-hydroxy-L-threonine | cytosol | 2.6.1.52 | serC [KPN_00935] | -
4HTHRS: 4-Hydroxy-L-threonine synthase | H2O + O-Phospho-4-hydroxy-L-threonine -> 4-Hydroxy-L-threonine + Phosphate | cytosol | 4.2.3, 4.2.3.1 | thrC [KPN_00004] | -
AMPMS2: 4-amino-2-methyl-5-phosphomethylpyrimidine synthetase | 5-amino-1-(5-phospho-D-ribosyl)imidazole + H2O + NAD+ -> 4-Amino-2-methyl-5-phosphomethylpyrimidine + 2 Formate + 3 H+ + NADH | cytosol | - | thiC [KPN_04376] | -
PMPK: Phosphomethylpyrimidine kinase | 4-Amino-2-methyl-5-phosphomethylpyrimidine + ATP C10H12N5O13P3 -> 2-Methyl-4-amino-5-hydroxymethylpyrimidine diphosphate + ADP C10H12N5O10P2 | cytosol | 2.7.4.7 | thiD [KPN_02550] | -
2MAHMP: 2-Methyl-4-amino-5-hydroxymethylpyrimidine diphosphatase | 2-Methyl-4-amino-5-hydroxymethylpyrimidine diphosphate + H2O -> 4-Amino-2-methyl-5-phosphomethylpyrimidine + H+ + Phosphate | cytosol | - | cof [KPN_00408] or ymfB [KPN_01142] | -
ASP1DC: Aspartate 1-decarboxylase | L-Aspartate + H+ -> Beta-Alanine + CO2 | cytosol | 4.1.1.11, 4.1.1.15 | panD [KPN_00139] | -
PANTS: Pantothenate synthase | Beta-Alanine + ATP C10H12N5O13P3 + (R)-Pantoate -> AMP C10H12N5O7P + H+ + (R)-Pantothenate + Diphosphate | cytosol | 6.3.2.1 | panC [KPN_00140] | -
PNTK: Pantothenate kinase | ATP C10H12N5O13P3 + (R)-Pantothenate -> D-4'-Phosphopantothenate + ADP C10H12N5O10P2 + H+ | cytosol | 2.7.1.33 | coaA [KPN_04352] | -
PPNCL2: Phosphopantothenate-cysteine ligase | D-4'-Phosphopantothenate + CTP C9H12N3O14P3 + L-Cysteine -> N-((R)-4-Phosphopantothenoyl)-L-cysteine + CMP C9H12N3O8P + H+ + Diphosphate | cytosol | 6.3.2.5 | dfp [KPN_03979] | -
PPCDC: Phosphopantothenoylcysteine decarboxylase | N-((R)-4-Phosphopantothenoyl)-L-cysteine + H+ -> CO2 + Pantetheine 4'-phosphate | cytosol | 4.1.1.36 | dfp [KPN_03979] | -
PTPATi: Pantetheine-phosphate adenylyltransferase | ATP C10H12N5O13P3 + H+ + Pantetheine 4'-phosphate -> Dephospho-CoA + Diphosphate | cytosol | 2.7.7.3 | coaD [KPN_03974] | -
DPCOAK: Dephospho-CoA kinase | ATP C10H12N5O13P3 + Dephospho-CoA -> ADP C10H12N5O10P2 + CoA + H+ | cytosol | 2.7.1.24 | coaE [KPN_00106] | -
TPRDCOAS: Triphosphoribosyl-dephospho-CoA synthase | ATP C10H12N5O13P3 + Dephospho-CoA -> 2'-(5''-triphosphoribosyl)-3'-dephospho-CoA + Adenine | cytosol | 2.4.2.52 | citG2 [KPN_00038] | -
ASPO3: L-aspartate oxidase | L-Aspartate + Ubiquinone-8 -> H+ + Iminoaspartate + Ubiquinol-8 | cytosol | - | nadB [KPN_02899] | -
QULNS: Quinolinate synthase | Dihydroxyacetone phosphate + Iminoaspartate -> 2 H2O + Phosphate + Quinolinate | cytosol | 2.5.1.72 | nadA [KPN_00754] | -
NNDPR: Nicotinate-nucleotide diphosphorylase (carboxylating) | 2 H+ + 5-Phospho-alpha-D-ribose 1-diphosphate + Quinolinate -> CO2 + Nicotinate D-ribonucleotide + Diphosphate | cytosol | 2.4.2.19 | nadC [KPN_00111] | -
NNDMBRT: Nicotinate-nucleotide dimethylbenzimidazole phosphoribosyltransferase | 5,6-Dimethylbenzimidazole + Nicotinate D-ribonucleotide -> N1-(5-Phospho-alpha-D-ribosyl)-5,6-dimethylbenzimidazole + H+ + Nicotinate | cytosol | 2.4.2.21 | cobT [KPN_02463] or cobT [KPN_03182] | -
RZ5PP: Alpha-ribazole 5-phosphate phosphatase | N1-(5-Phospho-alpha-D-ribosyl)-5,6-dimethylbenzimidazole + H2O -> Phosphate + N1-(alpha-D-ribosyl)-5,6-dimethylbenzimidazole | cytosol | 3.1.3.73 | phpB [KPN_00670] | -
ADOCBLS: Adenosylcobalamin 5'-phosphate synthase | Adenosine-GDP-cobinamide + N1-(alpha-D-ribosyl)-5,6-dimethylbenzimidazole -> Adenosylcobalamin + GMP C10H12N5O8P + H+ | cytosol | 2.7.8.26 | cobS [KPN_02464] | -
CBLAT: Cob(I)alamin adenosyltransferase | ATP C10H12N5O13P3 + Cob(I)alamin + H+ <-> Adenosylcobalamin + Inorganic triphosphate | cytosol | 2.5.1.17 | btuR [KPN_01266] | -
CBIAT: Cobinamide adenyltransferase | ATP C10H12N5O13P3 + Cobinamide + H+ <-> Adenosyl cobinamide + Inorganic triphosphate | cytosol | 2.5.1.17 | btuR [KPN_01266] | -
ADOCBIK: Adenosyl cobinamide kinase | Adenosyl cobinamide + ATP C10H12N5O13P3 -> Adenosyl cobinamide phosphate + ADP C10H12N5O10P2 + H+ | cytosol | 2.7.1.156 | cobU [KPN_03183] | -
ACBIPGT: Adenosyl cobinamide phosphate guanyltransferase | Adenosyl cobinamide phosphate + GTP C10H12N5O14P3 + H+ -> Adenosine-GDP-cobinamide + Diphosphate | cytosol | 2.7.7.62 | cobU [KPN_03183] | -
NAMNPP: Nicotinic acid mononucleotide pyrophosphorylase | ATP C10H12N5O13P3 + H2O + Nicotinate + 5-Phospho-alpha-D-ribose 1-diphosphate -> ADP C10H12N5O10P2 + Nicotinate D-ribonucleotide + Phosphate + Diphosphate | cytosol | 6.3.4.21 | pncB [KPN_00967] | -
ASPO4: L-aspartate oxidase | L-Aspartate + Menaquinone 8 -> H+ + Iminoaspartate + Menaquinol 8 | cytosol | - | nadB [KPN_02899] | -
ASPO5: L-aspartate oxidase | L-Aspartate + Fumarate -> H+ + Iminoaspartate + Succinate | cytosol | 1.5.99 | nadB [KPN_02899] | -
ASPO6: L-aspartate oxidase | L-Aspartate + O2 -> Hydrogen peroxide + H+ + Iminoaspartate | cytosol | 1.4.3.16 | nadB [KPN_02899] | -
BSORx: Biotin sulfoxide reductase | D-biotin d-sulfoxide + H+ + NADH -> Biotin + H2O + NAD+ | cytosol | - | bisC [KPN_03909] | -
BSORy: Biotin sulfoxide reductase | D-biotin d-sulfoxide + H+ + NADPH -> Biotin + H2O + NADP+ | cytosol | 1.-.-.- | bisC [KPN_03909] | -
CHRPL: Chorismate pyruvate lyase | Chorismate -> 4-Hydroxybenzoate + Pyruvate | cytosol | 4.1.3.40 | ubiC [KPN_04427] | -
DB4PS: 3,4-Dihydroxy-2-butanone-4-phosphate synthase | D-Ribulose 5-phosphate -> 3,4-dihydroxy-2-butanone 4-phosphate + Formate + H+ | cytosol | 4.1.99.12 | ribB [KPN_03454] | -
RBFSa: Riboflavin synthase | 4-(1-D-Ribitylamino)-5-aminouracil + 3,4-dihydroxy-2-butanone 4-phosphate -> 6,7-Dimethyl-8-(1-D-ribityl)lumazine + 2 H2O + Phosphate | cytosol | 2.5.1.78, 2.5.1.9 | ribC [KPN_02000] | -
RBFSb: Riboflavin synthase | 2 6,7-Dimethyl-8-(1-D-ribityl)lumazine -> 4-(1-D-Ribitylamino)-5-aminouracil + Riboflavin C17H20N4O6 | cytosol | 2.5.1.9 | ribH [KPN_00367] | -
FLVR: Flavin reductase | H+ + NADPH + Riboflavin C17H20N4O6 -> NADP+ + Reduced riboflavin | cytosol | 1.5.1.30, 1.5.1.41 | fre [KPN_04338] or (cysJ [KPN_03119] and cysI [KPN_03118]) | -
FLVRx: Flavin reductase (NAD) | H+ + NADH + Riboflavin C17H20N4O6 -> NAD+ + Reduced riboflavin | cytosol | 1.5.1.36, 1.5.1.41 | fre [KPN_04338] | -
RBFK: Riboflavin kinase | ATP C10H12N5O13P3 + Riboflavin C17H20N4O6 -> ADP C10H12N5O10P2 + FMN C17H19N4O9P + H+ | cytosol | 2.7.1.26 | ribF [KPN_00020] | -
FMNAT: FMN adenylyltransferase | ATP C10H12N5O13P3 + FMN C17H19N4O9P + H+ -> FAD + Diphosphate | cytosol | 2.7.7.2 | ribF [KPN_00020] | -
FMNRx: FMN reductase | FMN C17H19N4O9P + H+ + NADH -> Reduced FMN + NAD+ | cytosol | 1.5.1.-, 1.5.1.36, 1.5.1.39 | fre [KPN_04338] or ssuE [KPN_00973] | -
FMNRx2: FMN reductase | FMN C17H19N4O9P + H+ + NADPH -> Reduced FMN + NADP+ | cytosol | 1.5.1.-, 1.5.1.38, 1.5.1.39 | (cysJ [KPN_03119] and cysI [KPN_03118]) or ssuE [KPN_00973] or fre [KPN_04338] | -
DHBSH: 2,3-dihydroxybenzoylserine hydrolase | 2,3-dihydroxybenzoylserine + H2O -> 2,3-Dihydroxybenzoate + L-Serine | cytosol | - | - | -
DHBD: 2,3-dihydro-2,3-dihydroxybenzoate dehydrogenase | 2,3-Dihydro-2,3-dihydroxybenzoate + NAD+ <-> 2,3-Dihydroxybenzoate + H+ + NADH | cytosol | 1.3.1.28 | entA [KPN_00614] | -
DHBS: 2,3-dihydroxybenzoate adenylate synthase | 2,3-Dihydroxybenzoate + ATP C10H12N5O13P3 + H+ -> (2,3-Dihydroxybenzoyl)adenylate + Diphosphate | cytosol | 2.7.7.58 | entE [KPN_00612] | -
SERASr: (L-seryl)adenylate synthase | ATP C10H12N5O13P3 + H+ + L-Serine <-> Diphosphate + L-seryl-AMP | cytosol | - | entF [KPN_00605] | -
DHNPA2r: Dihydroneopterin aldolase reversible | Dihydroneopterin -> 6-hydroxymethyl dihydropterin + Glycolaldehyde | cytosol | 4.1.2.25 | ygiG [KPN_03462] | -
HPPK2: 6-hydroxymethyl-dihydropterin pyrophosphokinase | 6-hydroxymethyl dihydropterin + ATP C10H12N5O13P3 -> 6-hydroxymethyl-dihydropterin pyrophosphate + AMP C10H12N5O7P + H+ | cytosol | 2.7.6.3 | folK [KPN_00142] | -
DXYLK: 1-Deoxy-D-xylulose kinase | ATP C10H12N5O13P3 + 1-deoxy-D-xylulose -> ADP C10H12N5O10P2 + 1-deoxy-D-xylulose 5-phosphate + H+ | cytosol | 2.7.1 | xylB [KPN_03928] | -
E4PD: Erythrose 4-phosphate dehydrogenase | D-Erythrose 4-phosphate + H2O + NAD+ <-> 4-Phospho-D-erythronate + 2 H+ + NADH | cytosol | 1.2.1.72 | epd [KPN_03356] | -
PERD: Erythronate 4-phosphate (4per) dehydrogenase | 4-Phospho-D-erythronate + NAD+ <-> H+ + NADH + 2-Oxo-3-hydroxy-4-phosphobutanoate | cytosol | 1.1.1.290 | pdxB [KPN_02710] | -
FADRx: FAD reductase | FAD + H+ + NADH -> FADH2 + NAD+ | cytosol | 1.5.1.36, 1.5.1.37, 1.5.1.45 | fre [KPN_04338] | -
FADRx2: FAD reductase | FAD + H+ + NADPH -> FADH2 + NADP+ | cytosol | 1.5.1.30, 1.5.1.45 | cysJ [KPN_03119] and cysI [KPN_03118] | -
FALDH2: Formaldehyde dehydrogenase | Hydroxymethylglutathione + NAD+ <-> S-Formylglutathione + H+ + NADH | cytosol | 1.1.1, 1.1.1.284 | KPN_01952 | -
SFGTHi: S-Formylglutathione hydralase | S-Formylglutathione + H2O -> Formate + Reduced glutathione + H+ | cytosol | 3.1.2.12 | yeiG [KPN_02592] | -
FE3Ri: Fe(III) reduction | FADH2 + 2 Iron (Fe3+) -> FAD + 2 Fe2+ + 2 H+ | cytosol | - | fre [KPN_04338] | -
GDPDPK: GDP diphosphokinase | ATP C10H12N5O13P3 + GDP C10H12N5O11P2 -> AMP C10H12N5O7P + H+ + Guanosine 3',5'-bis(diphosphate) | cytosol | 2.7.6.5 | spoT [KPN_03998] or relA [KPN_03126] | -
PPGPPDP: Guanosine-3',5'-bis(diphosphate) 3'-diphosphatase | H2O + Guanosine 3',5'-bis(diphosphate) -> GDP C10H12N5O11P2 + Diphosphate | cytosol | 3.1.7.2 | spoT [KPN_03998] | -
GTHRDHpp: Glutathione hydralase (periplasmic) | Reduced glutathione + H2O -> Cys Gly C5H10N2O3S + L-Glutamate | periplasm | 3.4.19, 3.4.19.13 | ggt [KPN_03807] | -
GTPCI: GTP cyclohydrolase I | GTP C10H12N5O14P3 + H2O -> 2-Amino-4-hydroxy-6-(erythro-1,2,3-trihydroxypropyl)dihydropteridine triphosphate + Formate + H+ | cytosol | 3.5.4.16 | folE [KPN_02591] | -
DHPTPE: Dihydroneopterin triphosphate 2'-epimerase | 2-Amino-4-hydroxy-6-(erythro-1,2,3-trihydroxypropyl)dihydropteridine triphosphate <-> Dihydromonapterin-triphosphate | cytosol | 5.1.99. | folX [KPN_02693] | -
DNTPPA: Dihydroneopterin triphosphate pyrophosphatase | 2-Amino-4-hydroxy-6-(erythro-1,2,3-trihydroxypropyl)dihydropteridine triphosphate + H2O -> Dihydroneopterin monophosphate + H+ + Diphosphate | cytosol | 3.6.1.67 | ntpA [KPN_02379] or mutT [KPN_00103] | -
GTPCII2: GTP cyclohydrolase II (25drapp) | GTP C10H12N5O14P3 + 3 H2O -> 2,5-Diamino-6-(ribosylamino)-4-(3H)-pyrimidinone 5'-phosphate + Formate + 2 H+ + Diphosphate | cytosol | 3.5.4.25 | ribA [KPN_01273] | -
DHPPDA2: Diaminohydroxyphosphoribosylaminopryrimidine deaminase (25drapp) | 2,5-Diamino-6-(ribosylamino)-4-(3H)-pyrimidinone 5'-phosphate + H2O + H+ -> 5-Amino-6-(5'-phosphoribosylamino)uracil + Ammonium | cytosol | 3.5.4.26 | ribD [KPN_00366] | -
APRAUR: 5-amino-6-(5-phosphoribosylamino)uracil reductase | 5-Amino-6-(5'-phosphoribosylamino)uracil + H+ + NADPH -> 5-Amino-6-(5'-phosphoribitylamino)uracil + NADP+ | cytosol | 1.1.1.193 | ribD [KPN_00366] | -
GTPDPK: GTP diphosphokinase | ATP C10H12N5O13P3 + GTP C10H12N5O14P3 -> AMP C10H12N5O7P + Guanosine 3'-diphosphate 5'-triphosphate + H+ | cytosol | 2.7.6.5 | relA [KPN_03126] | -
GTPDPDP: Guanosine-5'-triphosphate,3'-diphosphate diphosphatase | Guanosine 3'-diphosphate 5'-triphosphate + H2O -> H+ + Phosphate + Guanosine 3',5'-bis(diphosphate) | cytosol | 3.6.1.11, 3.6.1.40 | gppA [KPN_04280] | -
HETZK: Hydroxyethylthiazole kinase | 4-Methyl-5-(2-hydroxyethyl)-thiazole + ATP C10H12N5O13P3 -> 4-Methyl-5-(2-phosphoethyl)-thiazole + ADP C10H12N5O10P2 + H+ | cytosol | 2.7.1.50 | thiM [KPN_02551] | -
HMPK1: Hydroxymethylpyrimidine kinase (ATP) | 4-Amino-5-hydroxymethyl-2-methylpyrimidine + ATP C10H12N5O13P3 -> 4-Amino-2-methyl-5-phosphomethylpyrimidine + ADP C10H12N5O10P2 + H+ | cytosol | 2.7.1.49 | cysZ [KPN_02760] or thiD [KPN_02550] | -
ICHORS_copy1: Isochorismate synthase | Chorismate <-> Isochorismate | cytosol | 5.4.4.2 | menF [KPN_02663] | -
ICHORT: Isochorismatase | H2O + Isochorismate -> 2,3-Dihydro-2,3-dihydroxybenzoate + Pyruvate | cytosol | 3.3.2.1 | entB [KPN_00613] | -
ICHORS_copy2: Isochorismate synthase | Chorismate -> Isochorismate | cytosol | 5.4.4.2 | entC [KPN_00611] | -
MOHMT: 3-methyl-2-oxobutanoate hydroxymethyltransferase | 3-Methyl-2-oxobutanoate + H2O + 5,10-Methylenetetrahydrofolate -> 2-Dehydropantoate + 5,6,7,8-Tetrahydrofolate | cytosol | 2.1.2.11 | panB [KPN_00141] | -
DPR: 2-dehydropantoate 2-reductase | 2-Dehydropantoate + H+ + NADPH -> NADP+ + (R)-Pantoate | cytosol | 1.1.1.169 | apbA [KPN_00378] or ilvC [KPN_04273] | -
NADDP: NAD diphosphatase | H2O + NAD+ -> AMP C10H12N5O7P + 2 H+ + NMN C11H14N2O8P | cytosol | 3.6.1.22, 3.6.1.9 | nudC [KPN_04378] or ligA [KPN_02758] | -
NMNAT: Nicotinamide-nucleotide adenylyltransferase | ATP C10H12N5O13P3 + H+ + NMN C11H14N2O8P -> NAD+ + Diphosphate | cytosol | 2.7.7.1, 2.7.7.18 | nadD [KPN_00671] or nadR [KPN_04845] | -
NMNN: NMN nucleosidase | H2O + NMN C11H14N2O8P -> H+ + Nicotinamide + Alpha-D-Ribose 5-phosphate | cytosol | 3.2.2.14 | - | -
NNAM: Nicotinamidase | H2O + Nicotinamide -> Nicotinate + Ammonium | cytosol | 3.5.1.19 | pncA [KPN_01202] | -
NADK: NAD kinase | ATP C10H12N5O13P3 + NAD+ -> ADP C10H12N5O10P2 + H+ + NADP+ | cytosol | 2.7.1.23 | ppnK [KPN_02937] | -
NADS1: NAD synthase (nh3) | ATP C10H12N5O13P3 + Deamino-NAD+ + Ammonium -> AMP C10H12N5O7P + H+ + NAD+ + Diphosphate | cytosol | 6.3.1.5, 6.3.5.1 | nadE [KPN_01228] | -
TMK: Thiamine kinase | ATP C10H12N5O13P3 + Thiamin -> ADP C10H12N5O10P2 + H+ + Thiamin monophosphate | cytosol | 2.7.1.89 | ycfN [KPN_01103] | -

Genes: cof, ymfB, thrC, pfs, cobU, acpS, pabC, pabB, pabA, cobS, ltaE, glyA, bioA, ubiE, thiC, bioF, ribD, panD, nadB, bisC, bioB, btuR, ispE, ubiC, hemF, hemN, yggW, ribB, bioD, entA, entE, ydgB, folC, menA, ygiG, folX, ispA, ispH, ubiG, ntpA, mutT, coaE, apbA, ilvC, ispC, dxs, xylB, epd, fre, cysJ, cysI, KPN_01952, ribF, ssuE, hemL, spoT, relA, gshA, hemA, gltX, gor, ggt, gshB, folE, ribA, gppA, ubiA, cyoE, thiM, hemC, cysZ, thiD, folK, menF, entC, entB, idi, ispG, ispF, ispD, panB, nudC, ligA, ppnK, nadE, pncB, nadD, nadR, pncA, cobT, nadC, menB, ispB, serC, ubiF, ubiH, ubiX, ubiD, ubiB, menD, panC, pdxH, pdxJ, pdxA, pdxB, coaA, hemB, dfp, hemG, coaD, pdxK, pdxY, nadA, ribC, ribH, phpB, entF, yeiG, cysG, menE, menC, thiL, thiI, iscS, thiS, thiH, thiF, thiG, ycfN, thiE, citG2, uppS, hemX, hemD, hemE